Pathway: Fluorobenzoate degradation - Xanthomonas sp. CPBF 426
KEGG pathway xaz00364
Organism: Xanthomonas sp. CPBF 426 (Prokaryotes > Bacteria > other Gammaproteobacteria > Xanthomonas)
The steps and any description are KEGG's general ones. This genome's genes are matched to them by orthology.
Only part of this genome's gene assignments is listed here.
Class: Metabolism > Xenobiotics biodegradation and metabolism

[Reactions]
  3-Fluorocatechol => 2-Fluoro-cis,cis-muconate. 3-Fluorocatechol + Oxygen <=> 2-Fluoro-cis,cis-muconate (R08114, EC 1.13.11.1). Catalysed by catechol 1,2-dioxygenase: catA (XSP_003574).
  4-Fluorocatechol => 3-Fluoro-cis,cis-muconate. 4-Fluorocatechol + Oxygen <=> 3-Fluoro-cis,cis-muconate (R08115, EC 1.13.11.1). Catalysed by catechol 1,2-dioxygenase: catA.
